One subsystem of SRR9205982.asm1 (Gibbons-Lab/2021_microbiome_course_data), a genome-scale metabolic model of an organism or community that the file does not name: 5 reactions and 5 genes.
The model file names no subsystems; reactions are grouped by the subsystem or pathway that their identifiers have in BiGG, VMH, KEGG or MetaCyc, so a group may be only a fragment of its pathway.

- L-alanine-L-glutamate [periplasm] + ATP [cytosol] + H2O [cytosol] → L-alanine-L-glutamate [cytosol] + ADP [cytosol] + H+ [cytosol] + Phosphate [cytosol]. L Alaninylglutamate  LalaLglu  transport via ABC system  periplasm, encoded by k141_60_214.
- ATP [cytosol] + L-Carnosine [periplasm] + H2O [cytosol] → ADP [cytosol] + L-Carnosine [cytosol] + H+ [cytosol] + Phosphate [cytosol]. Carnosine transport via ABC system  periplasm, encoded by k141_60_214.
- ATP [cytosol] + H2O [cytosol] + Phenylacetaldehyde [periplasm] → ADP [cytosol] + H+ [cytosol] + Phenylacetaldehyde [cytosol] + Phosphate [cytosol]. Phenylacetaldehyde transport via ABC system  periplasm, encoded by k141_40_72.
- ATP [cytosol] + H2O [cytosol] + Urea [periplasm] → ADP [cytosol] + H+ [cytosol] + Phosphate [cytosol] + Urea [cytosol]. Urea transport via ABC system (periplasm), encoded by (k141_101_227 and k141_45_70) or (k141_101_227 and k141_69_88).
- ATP [cytosol] + H2O [cytosol] + Pentanesulfonate [periplasm] → ADP [cytosol] + H+ [cytosol] + Pentanesulfonate [cytosol] + Phosphate [cytosol]. Pentanesulfonate transport via ABC system  periplasm, encoded by k141_101_227.

Genes: k141_60_214, k141_40_72, k141_101_227, k141_45_70, k141_69_88

Subsystem: Transport, ABC system